Glyoxylate bypass in Polaromonas sp. JS666
Subsystem of Polaromonas_sp._JS666_SEED_model (yw595/SEED), a genome-scale metabolic model of Polaromonas sp. JS666. It holds 3 reactions and 10 genes.

1. Acetyl-CoA:acetyl-CoA C-acetyltransferase, EC 2.3.1.9
   2 Acetyl-CoA ⇌ CoA + Acetoacetyl-CoA  (cytosol)
   Genes: (peg.170) or (peg.2030) or (peg.2114) or (peg.2296) or (peg.285) or (peg.3936) or (peg.4259) or (peg.582)

2. 4-Hydroxy-2-oxoglutarate glyoxylate-lyase, EC 4.1.3.16
   4-Hydroxy-2-oxoglutarate ⇌ Pyruvate + Glyoxalate  (cytosol)
   Genes: peg.2440

3. L-Malate glyoxylate-lyase (CoA-acetylating), EC 4.1.3.2
   H2O + Acetyl-CoA + Glyoxalate → CoA + H+ + L-Malate  (cytosol)
   Genes: peg.1120

Genes: peg.1120, peg.170, peg.2030, peg.2114, peg.2296, peg.285, peg.3936, peg.4259, peg.582, peg.2440